Cardiolipin Biosynthesis CL(a-13:0/a-13:0/i-16:0/18:2(9Z,11Z))[rac] (SMP0588942)

Organism: Rattus norvegicus
Category: Metabolite Pathway / Metabolic
Propagated by homology from SMP0356336

Description:
Cardiolipin (CL) is an important component of the inner mitochondrial membrane where it constitutes about 20% of the total lipid composition. It is essential for the optimal function of numerous enzymes that are involved in mitochondrial energy metabolism (Wikipedia). Cardiolipin biosynthesis occurs mainly in the mitochondria, but there also exists an alternative synthesis route for CDP-diacylglycerol that takes place in the endoplasmic reticulum. This second route may supplement this pathway. All membrane-localized enzymes are coloured dark green in the image. First, dihydroxyacetone phosphate (or glycerone phosphate) from glycolysis is used by the cytosolic enzyme glycerol-3-phosphate dehydrogenase [NAD(+)] to synthesize sn-glycerol 3-phosphate. Second, the mitochondrial outer membrane enzyme glycerol-3-phosphate acyltransferase esterifies an acyl-group to the sn-1 position of sn-glycerol 3-phosphate to form 1-acyl-sn-glycerol 3-phosphate (lysophosphatidic acid or LPA). Third, the enzyme 1-acyl-sn-glycerol-3-phosphate acyltransferase converts LPA into phosphatidic acid (PA or 1,2-diacyl-sn-glycerol 3-phosphate) by esterifying an acyl-group to the sn-2 position of the glycerol backbone. PA is then transferred to the inner mitochondrial membrane to continue cardiolipin synthesis. Fourth, magnesium-dependent phosphatidate cytidylyltransferase catalyzes the conversion of PA into CDP-diacylglycerol. Fifth, CDP-diacylglycerol--glycerol-3-phosphate 3-phosphatidyltransferase synthesizes phosphatidylglycerophosphate (PGP). Sixth, phosphatidylglycerophosphatase and protein-tyrosine phosphatase dephosphorylates PGP to form phosphatidylglycerol (PG). Last, cardiolipin synthase catalyzes the synthesis of cardiolipin by transferring a phosphatidyl group from a second CDP-diacylglycerol to PG. It requires a divalent metal cation cofactor.

References:
PMID 15057822, PMID 22673903, PMID 15489334, PMID 15632090